Purine catabolism in Helicobacter pylori NQ4216
Subsystem of AGORA2 Helicobacter pylori NQ4216, a genome-scale metabolic model of Helicobacter pylori NQ4216, version 2.01. It holds 10 reactions and 12 genes.
Reactions are grouped by the subsystem they have in other AGORA2 strains.

- 5-Hydroxyisourate + H2O <=> 5-Hydroxy-2-oxo-4-ureido-2,5-dihydro-1H-imidazole-5-carboxylate + H+ in the cytoplasm. 5-Hydroxyisourate amidohydrolase, encoded by WP_000406729.1 or WP_000924958.1 or AYS48_RS02255 or AYS48_RS04390.
- Nebularine + phosphate <=> Purine + alpha-D-Ribose 1-phosphate in the cytoplasm. Purine nucleoside:orthophosphate ribosyltransferase, encoded by WP_000187709.1 or WP_000923020.1 or WP_000725474.1.
- Guanosine + phosphate <=> Guanine + alpha-D-Ribose 1-phosphate in the cytoplasm. Purine-Nucleoside Phosphorylase (Guanosine) (EC 2.4.2.1, 2.4.2.15), encoded by AYS48_RS06745 or WP_000923020.1 or WP_000725474.1 or WP_000187709.1 or WP_000404090.1.
- Deoxyguanosine + phosphate <=> 2-Deoxy-D-ribose 1-phosphate + Guanine in the cytoplasm. Purine-Nucleoside Phosphorylase (Deoxyguanosine) (EC 2.4.2.1, 2.4.2.4), encoded by AYS48_RS06745 or WP_000923020.1 or WP_000725474.1 or WP_000187709.1.
- 2-deoxyadenosine + phosphate <=> 2-Deoxy-D-ribose 1-phosphate + Adenine in the cytoplasm. Purine-Nucleoside Phosphorylase (Deoxyadenosine) (EC 2.4.2.1), encoded by AYS48_RS06745 or WP_000187709.1 or WP_000725474.1 or WP_000923020.1.
- Deoxyinosine + phosphate <=> 2-Deoxy-D-ribose 1-phosphate + Hypoxanthine in the cytoplasm. Purine-Nucleoside Phosphorylase (Deoxyinosine) (EC 2.4.2.1, 2.4.2.4), encoded by AYS48_RS06745 or WP_000187709.1 or WP_000923020.1 or WP_000725474.1.
- Inosine + phosphate <=> Hypoxanthine + alpha-D-Ribose 1-phosphate in the cytoplasm. Purine-Nucleoside Phosphorylase (Inosine) (EC 2.4.2.1, 2.4.2.15), encoded by AYS48_RS06745 or WP_000187709.1 or WP_000725474.1 or WP_000923020.1 or WP_000404090.1.
- 5-Ureido-4-imidazole carboxylate + H2O + 2 H+ <=> 4-Amino-5-imidazolecarboxylic acid + CO2 + Ammonium in the cytoplasm. 5-Ureido-4-imidazole carboxylate hydrolase, encoded by WP_000827213.1 or AYS48_RS01165.
- H2O + Ureidoglycine <=> Ammonium + (-)-Ureidoglycolate in the cytoplasm. Ureidoglycine aminohydrolase (EC 3.5.3.26), encoded by WP_000827213.1 or AYS48_RS01165.
- Diphosphate + Xanthosine 5-phosphate <=> 5-Phospho-alpha-D-ribose 1-diphosphate + Xanthine in the cytoplasm. Xanthine phosphoribosyltransferase, reversible (EC 2.4.2.22, 2.4.2.8), encoded by AYS48_RS05150.

Genes: WP_000406729.1, WP_000924958.1, AYS48_RS02255, AYS48_RS04390, WP_000187709.1, WP_000923020.1, WP_000725474.1, AYS48_RS06745, WP_000404090.1, WP_000827213.1, AYS48_RS01165, AYS48_RS05150